Gut microbiome atlas model msp_0318: Aminobenzoate degradation
Organism: Alistipes indistinctus (metagenomic species pangenome msp_0318)
4 reactions.
The model file names no subsystems; reactions are grouped by the subsystem or pathway that their identifiers have in BiGG, VMH, KEGG or MetaCyc, so a group may be only a fragment of its pathway.

1. 4-Hydroxybenzoate carboxy-lyase (rxn00921), EC 4.1.1.61
   H+ + 4-Hydroxybenzoate => CO2 + Phenol  (cytosol)

2. 4-Nitrophenyl phosphate phosphohydrolase (rxn02166), EC 3.1.3.1, 3.1.3.2, 3.1.3.41
   H2O + 4-Nitrophenyl phosphate => Phosphate + H+ + PNP  (cytosol)

3. NADPH:p-benzoquinone oxidoreductase (rxn03558), EC 1.6.5.6, 1.6.5.2
   NADPH + H+ + Chinone => NADP + Quinol  (cytosol)

4. Nitrile aminohydrolase (rxn03870), EC 3.5.5.1
   2 H2O + Cyanobenzene <=> NH3 + Benzoate  (cytosol)